Arabidopsis (sysbiolux/ISB705MetabolicNetworkModeling): Inositol phosphate metabolism
Organism: Arabidopsis thaliana
9 reactions and 19 genes.
The model file names no subsystems; reactions are grouped by the subsystem or pathway that their identifiers have in BiGG, VMH, KEGG or MetaCyc, so a group may be only a fragment of its pathway.

reaction | equation | compartment | EC | gene rule | PMID
1D-myo-Inositol 4-phosphate phosphohydrolase | Orthophosphate + myo-Inositol <=> H2O + myo-Inositol 4-phosphate | cytoplasm | - | VTC4 | -
D-myo-Inositol-1,4-bisphosphate 1-phosphohydrolase | H2O + 1D-myo-Inositol 1,4-bisphosphate <=> Orthophosphate + myo-Inositol 4-phosphate | cytoplasm | - | SAL1 | -
ATP:1-phosphatidyl-1D-myo-inositol 3-phosphotransferase | 2 H+ + ADP + 1-Phosphatidyl-1D-myo-inositol 3-phosphate <=> ATP + 1-Phosphatidyl-D-myo-inositol | cytoplasm | - | VPS34 | -
1-Phosphatidyl-D-myo-inositol inositolphosphohydrolase | H2O + 1-Phosphatidyl-D-myo-inositol <=> H+ + 1,2-Diacyl-sn-glycerol + Inositol 1-phosphate | cytoplasm | - | NPC1 | -
ATP:1-Phosphatidyl-1D-myo-inositol 4-phosphotransferase | 2 H+ + ADP + 1-Phosphatidyl-1D-myo-inositol 4-phosphate <=> ATP + 1-Phosphatidyl-D-myo-inositol | cytoplasm | - | ATPI4K ALPHA | -
D-myo-Inositol 1,3,4-trisphosphate 1-phosphohydrolase | H2O + 1D-myo-Inositol 1,3,4-trisphosphate <=> Orthophosphate + D-myo-Inositol 3,4-bisphosphate | cytoplasm | - | SAL1 | -
Phosphatidylinositol-3,4,5-trisphosphate 3-phosphohydrolase | H2O + Phosphatidylinositol-3,4,5-trisphosphate <=> Orthophosphate + 1-Phosphatidyl-D-myo-inositol 4,5-bisphosphate | cytoplasm | - | PEN2 or PEN3 | -
ATP:1-phosphatidyl-1D-myo-inositol-4-phosphate 5-phosphotransferase | 2 H+ + ADP + 1-Phosphatidyl-D-myo-inositol 4,5-bisphosphate <=> ATP + 1-Phosphatidyl-1D-myo-inositol 4-phosphate | cytoplasm | - | (AT1G10900 and AT1G60890 and FAB1C and PIP5K3 and PIP5K5 and PIP5K6 and PIP5K9 and FAB1B and PIP5K4 and FAB1A) or PIP5K1 or PIP5K2 | -
ATP:1D-myo-inositol 1,3,4,5,6-pentakisphosphate 2-phosphotransferase | ATP + 1D-myo-Inositol 1,3,4,5,6-pentakisphosphate <=> 2 H+ + ADP + myo-Inositol hexakisphosphate | cytoplasm | - | - | -